Lactobacillus plantarum strain UBA4900 (Tjmoutinho/Lactobacillus): Galactose metabolism
Organism: Lactiplantibacillus plantarum
16 reactions and 23 genes.
The model file names no subsystems; reactions are grouped by the subsystem or pathway that their identifiers have in BiGG, VMH, KEGG or MetaCyc, so a group may be only a fragment of its pathway.

- UDP-glucose ⇌ UDP-galactose in the cytosol. UDPglucose 4-epimerase (EC 5.1.3.2), encoded by 1590_._592_._peg_._100 or 1590_._592_._peg_._1344 or 1590_._592_._peg_._1345 or 1590_._592_._peg_._2772.
- UDP-galactose ⇌ UDP-D-galacto-1,4-furanose in the cytosol. UDP-D-galactopyranose furanomutase (EC 5.4.99.9), encoded by 1590_._592_._peg_._2683.
- UTP + D-Galactose 1-phosphate ⇌ PPi + UDP-galactose in the cytosol. UTP:alpha-D-galactose-1-phosphate uridylyltransferase (EC 2.7.7.10), encoded by 1590_._592_._peg_._101 or 1590_._592_._peg_._1643.
- 6-Phospho-D-galactose ⇌ D-Tagatose 6-phosphate in the cytosol. D-Galactose 6-phosphate ketol-isomerase (EC 5.3.1.26), encoded by 1590_._592_._peg_._2278.
- UTP + D-Tagatose 6-phosphate ⇌ UDP + H+ + D-Tagatose 1,6-biphosphate in the cytosol. UTP:D-Tagatose 6-phosphate 1-phosphotransferase (EC 2.7.1.11), encoded by 1590_._592_._peg_._2714 or 1590_._592_._peg_._3167 or 1590_._592_._peg_._3168.
- CTP + D-Tagatose 6-phosphate ⇌ H+ + CDP + D-Tagatose 1,6-biphosphate in the cytosol. CTP:D-Tagatose 6-phosphate 1-phosphotransferase (EC 2.7.1.11), encoded by 1590_._592_._peg_._2714 or 1590_._592_._peg_._3167 or 1590_._592_._peg_._3168.
- ATP + D-Tagatose 6-phosphate ⇌ ADP + H+ + D-Tagatose 1,6-biphosphate in the cytosol. ATP:D-tagatose-6-phosphate 1-phosphotransferase (EC 2.7.1.11, 2.7.1.144, 2.7.1.56), encoded by 1590_._592_._peg_._1196 or 1590_._592_._peg_._2949 or (1590_._592_._peg_._2714 or 1590_._592_._peg_._3167 or 1590_._592_._peg_._3168) or 1590_._592_._peg_._99.
- ITP + D-Tagatose 6-phosphate ⇌ H+ + IDP + D-Tagatose 1,6-biphosphate in the cytosol. ITP:D-Tagatose 6-phosphate 1-phosphotransferase (EC 2.7.1.11), encoded by 1590_._592_._peg_._2714 or 1590_._592_._peg_._3167 or 1590_._592_._peg_._3168.
- NAD + Galactitol 1-phosphate ⇌ NADH + H+ + D-Tagatose 6-phosphate in the cytosol. Galactitol-1-phosphate:NAD oxidoreductase (EC 1.1.1.-, 1.1.1.251), encoded by 1590_._592_._peg_._2286 or 1590_._592_._peg_._2286.
- H2O + Stachyose → Galactose + Melitose in the cytosol. a-galactosidase (stachyose) (EC 3.2.1.22), encoded by 1590_._592_._peg_._2799 or 1590_._592_._peg_._96.
- H2O + Melibiose ⇌ D-Glucose + Galactose in the cytosol. melibiose galactohydrolase (EC 3.2.1.22), encoded by 1590_._592_._peg_._2799 or 1590_._592_._peg_._96.
- ATP + Galactose ⇌ ADP + H+ + D-Galactose 1-phosphate in the cytosol. ATP:D-galactose 1-phosphotransferase (EC 2.7.1.6), encoded by 1590_._592_._peg_._99.
- H2O + Melitose → Sucrose + Galactose in the cytosol. Raffinose galactohydrolase (EC 3.2.1.22), encoded by 1590_._592_._peg_._2799 or 1590_._592_._peg_._96.
- H2O + Sucrose → D-Glucose + D-Fructose in the cytosol. sucrose glucohydrolase (EC 3.2.1.10, 3.2.1.20, 3.2.1.48), encoded by (1590_._592_._peg_._2792 or 1590_._592_._peg_._2795 or 1590_._592_._peg_._615 or 1590_._592_._peg_._684) or 1590_._592_._peg_._688.
- 2-Dehydro-3-deoxy-D-galactonate 6-phosphate ⇌ Pyruvate + Glyceraldehyde3-phosphate in the cytosol. 2-dehydro-3-deoxy-D-galactonate-6-phosphate D-glyceraldehyde-3-phosphate-lyase (pyruvate-forming) (EC 4.1.2.21, 4.1.2.55), encoded by 1590_._592_._peg_._1357.
- H2O + Manninotriose → Galactose + Melibiose in the cytosol. rxn03838 (EC 3.2.1.22), encoded by 1590_._592_._peg_._2799 or 1590_._592_._peg_._96.